One subsystem of bin16_IDBA_re-assembly_contigs.fa_assembly.RAST.mdl (vicru93/Community-scale-metabolic-modelling-in-AD), a genome-scale metabolic model of an organism or community that the file does not name: 4 reactions and 11 genes.
The model file names no subsystems; reactions are grouped by the subsystem or pathway that their identifiers have in BiGG, VMH, KEGG or MetaCyc, so a group may be only a fragment of its pathway.

- H2O [cytosol] + ATP [cytosol] + Molybdate [extracellular space] => ADP [cytosol] + Phosphate [cytosol] + H+ [cytosol] + Molybdate [cytosol]. ATP phosphohydrolase (molybdate-importing) (EC 3.6.3.29), encoded by bin16_IDBA_re-assembly_contigs.fa_assembly.RAST.CDS.452 and bin16_IDBA_re-assembly_contigs.fa_assembly.RAST.CDS.452_mRNA.
- H+ + Molybdate + 5'-O-{[({[(5aR,8R,9aR)-2-amino-4-oxo-6-sulfanyl-7-sulfido-3,5,5a,8,9a,10-hexahydro-4H-pyrano[3,2-g]pteridin-8-yl]methoxy}phosphinato)oxy]phosphinato}adenosine => H2O + AMP + Mo-molybdopterin in the cytosol. adenylyl-molybdopterin:molybdate molybdate transferase (AMP-forming) (EC 2.10.1.1), encoded by bin16_IDBA_re-assembly_contigs.fa_assembly.RAST.CDS.841 and bin16_IDBA_re-assembly_contigs.fa_assembly.RAST.CDS.841_mRNA and bin16_IDBA_re-assembly_contigs.fa_assembly.RAST.CDS.450 and bin16_IDBA_re-assembly_contigs.fa_assembly.RAST.CDS.450_mRNA and bin16_IDBA_re-assembly_contigs.fa_assembly.RAST.CDS.840. Rhea 35050, 35048; KEGG R09735; MetaNetX MNXR139727.
- H2O + (8S)-3',8-cyclo-7,8-dihydroguanosine 5'-triphosphate <=> PPi + 8-amino-2,12,12-trihydroxy-4,4a,5a,6,9,10,11,11a,12,12a-decahydro-[1,3,2]dioxaphosphinino[4',5':5,6]pyrano[3,2-g]pteridine 2-oxide in the cytosol. [c0] (EC 4.6.1.17), encoded by bin16_IDBA_re-assembly_contigs.fa_assembly.RAST.CDS.454 and bin16_IDBA_re-assembly_contigs.fa_assembly.RAST.CDS.454_mRNA. Rhea 49581; MetaNetX MNXR121181.
- ATP + Molybdopterin <=> PPi + 5'-O-{[({[(5aR,8R,9aR)-2-amino-4-oxo-6-sulfanyl-7-sulfido-3,5,5a,8,9a,10-hexahydro-4H-pyrano[3,2-g]pteridin-8-yl]methoxy}phosphinato)oxy]phosphinato}adenosine in the cytosol. ATP:molybdopterin adenylyltransferase (EC 2.7.7.75), encoded by bin16_IDBA_re-assembly_contigs.fa_assembly.RAST.CDS.1147 and bin16_IDBA_re-assembly_contigs.fa_assembly.RAST.CDS.1147_mRNA. Rhea 31332; KEGG R09726; MetaNetX MNXR101730.

Genes: bin16_IDBA_re-assembly_contigs.fa_assembly.RAST.CDS.452, bin16_IDBA_re-assembly_contigs.fa_assembly.RAST.CDS.452_mRNA, bin16_IDBA_re-assembly_contigs.fa_assembly.RAST.CDS.454, bin16_IDBA_re-assembly_contigs.fa_assembly.RAST.CDS.454_mRNA, bin16_IDBA_re-assembly_contigs.fa_assembly.RAST.CDS.841, bin16_IDBA_re-assembly_contigs.fa_assembly.RAST.CDS.841_mRNA, bin16_IDBA_re-assembly_contigs.fa_assembly.RAST.CDS.450, bin16_IDBA_re-assembly_contigs.fa_assembly.RAST.CDS.450_mRNA, bin16_IDBA_re-assembly_contigs.fa_assembly.RAST.CDS.840, bin16_IDBA_re-assembly_contigs.fa_assembly.RAST.CDS.1147, bin16_IDBA_re-assembly_contigs.fa_assembly.RAST.CDS.1147_mRNA

Subsystem: molybdenum cofactor biosynthesis